myb71_corrected (jotech/gapseq): Glycerolipid metabolism
Organism: an organism or community that the file does not name
4 reactions and 17 genes.
The model file names no subsystems; reactions are grouped by the subsystem or pathway that their identifiers have in BiGG, VMH, KEGG or MetaCyc, so a group may be only a fragment of its pathway.

reaction | equation | compartment | EC | gene rule | PMID
rxn00615_c0: ATP:glycerol 3-phosphotransferase | ATP + Glycerol => ADP + H+ + Glycerol-3-phosphate | cytosol_0 | 2.7.1.30 | (fig|6666666.289771.peg.3637) or (fig|6666666.289771.peg.2492) | -
rxn00763_c0: Glycerol:NAD+ oxidoreductase | NAD + Glycerol <=> NADH + H+ + D-Glyceraldehyde | cytosol_0 | 1.1.1.-, 1.1.1.1, 1.1.1.21 | (fig|6666666.289771.peg.1125) or (fig|6666666.289771.peg.4214) or (fig|6666666.289771.peg.4808) or (fig|6666666.289771.peg.3908) or (fig|6666666.289771.peg.224) | -
rxn01286_c0: D-Glyceraldehyde:NAD+ oxidoreductase | H2O + NAD + D-Glyceraldehyde => NADH + 2 H+ + Glycerate | cytosol_0 | 1.2.1.3 | (fig|6666666.289771.peg.4930) or (fig|6666666.289771.peg.2267) or (fig|6666666.289771.peg.223) or (fig|6666666.289771.peg.5157) or (fig|6666666.289771.peg.271) or (fig|6666666.289771.peg.2214) or (fig|6666666.289771.peg.3208) | -
rxn00744_c0: ATP:glycerone phosphotransferase | ATP + Glycerone => ADP + H+ + Glycerone-phosphate | cytosol_0 | 2.7.1.29 | (fig|6666666.289771.peg.4650) or (fig|6666666.289771.peg.2765) or (fig|6666666.289771.peg.2764) | -